Beta oxidation of phytanic acid (peroxisomal) in Homo sapiens
Subsystem of blankName (saracardoso/Metabolic_Models), a genome-scale metabolic model of Homo sapiens. It holds 21 reactions and 24 genes.

- AMP + phytanoyl-CoA + PPi <-> ATP + CoA + phytanic acid in the cytosol. MAR03480 (EC 6.2.1.24), encoded by SLC27A2. PMID 11356164, 11356164. KEGG R03631; MetaNetX MNXR103785, MNXR108311.
- AMP + phytanoyl-CoA + PPi <-> ATP + CoA + phytanic acid in the peroxisome. MAR03482 (EC 6.2.1.24), encoded by SLC27A2. PMID 11356164, 11356164, 10198260. KEGG R03631; MetaNetX MNXR108311.
- AKG + O2 + phytanoyl-CoA -> 2-hydroxyphytanoyl-CoA + CO2 + succinate in the peroxisome. MAR03484 (EC 1.14.11.18), encoded by PHYH. PMID 8954107, 8954107, 16186124, 11555634. KEGG R05722; MetaNetX MNXR109782.
- 2-hydroxyphytanoyl-CoA -> 2(S)-pristanal + formyl-CoA in the peroxisome. MAR03486 (EC 4.1.-.-), encoded by HACL1 or KRTAP11-1. PMID 10468558, 10468558, 9166898. MetaNetX MNXR118525.
- 2(S)-pristanal + H2O + NAD+ -> (2R,6S,10S)-pristanate + 2 H+ + NADH in the peroxisome. MAR03488 (EC 1.14.11.18), encoded by PHYH. PMID 9662422, 9662422, 11356164, 11356164. MetaNetX MNXR95747.
- (2R,6S,10S)-pristanate + ATP + CoA <-> (2S)-pristanoyl-CoA + AMP + PPi in the peroxisome. MAR03489 (EC 6.2.1.3), encoded by ACSL4 or ACSBG1 or ACOT2 or ACSL3 or ACSBG2 or SLC27A2 or ACSL1 or ACSL6 or ACOT4 or ACSL5 or MEIKIN. PMID 11356164, 11356164.
- (2R)-pristanoyl-CoA <-> (2S)-pristanoyl-CoA in the peroxisome. MAR03491 (EC 5.1.99.4), encoded by AMACR. PMID 11060344, 11060359, 7649182. Rhea 40450, 40447; MetaNetX MNXR124916.
- (2S)-pristanoyl-CoA + O2 -> H2O2 + trans-2,3-dehydropristanoyl-CoA in the peroxisome. MAR03498 (EC 1.3.3.6), encoded by ACOX3 or ACOX1. PMID 11356164, 9271077, 11356164, 8387517, 8943006, 15599942. MetaNetX MNXR124340.
- H2O + trans-2,3-dehydropristanoyl-CoA -> 3-hydroxypristanoyl-CoA in the peroxisome. MAR03501 (EC 4.2.1.17), encoded by HADHA and EHHADH and ECI1 and ECI2. PMID 11060359, 16385454, 8902629, 9089413. MetaNetX MNXR124341.
- 3-hydroxypristanoyl-CoA + NAD+ -> 3-ketopristanoyl-CoA + H+ + NADH in the peroxisome. MAR03503 (EC 1.1.1.35, 1.1.1.211), encoded by ACAA1 and EHHADH and HSD17B4. PMID 11060359, 16385454, 8902629, 9089413.
- 3-ketopristanoyl-CoA + CoA -> 4,8,12-trimethyltridecanoyl-CoA + propanoyl-CoA in the peroxisome. MAR03505 (EC 2.3.1.154), encoded by ACAA1 and MYO5B. PMID 10706581, 16685654. KEGG R05330; MetaNetX MNXR109488.
- 4,8,12-trimethyltridecanoyl-CoA + O2 -> (4R,8R,12R)-trimethyl-(2E)-tridecenoyl-CoA + H2O2 in the peroxisome. MAR03506 (EC 1.3.3.6), encoded by ACOX3 or ACOX1. PMID 11356164, 9271077, 11356164, 9271077, 9469587.
- (4R,8R,12R)-trimethyl-(2E)-tridecenoyl-CoA + H2O -> 3(R)-hydroxy-(4R,8R,12R)-trimethyl-tridecanoyl-CoA in the peroxisome. MAR03508 (EC 4.2.1.17), encoded by HADHA and EHHADH and ECI1 and ECI2. PMID 11060359, 11060359.
- 3(R)-hydroxy-(4R,8R,12R)-trimethyl-tridecanoyl-CoA + NAD+ -> 3-oxo-(4R,8R,12R)-trimethyl-tridecanoyl-CoA + H+ + NADH in the peroxisome. MAR03509 (EC 1.1.1.35, 1.1.1.211), encoded by ACAA1 and EHHADH and HSD17B4. PMID 11060359, 11060359.
- 3-oxo-(4R,8R,12R)-trimethyl-tridecanoyl-CoA + CoA -> (2R,6R,10R)-trimethyl-hendecanoyl-CoA + acetyl-CoA in the peroxisome. MAR03510 (EC 2.3.1.16), encoded by ACAA1 and MYO5B. PMID 11060359, 11060359.
- (2R,6R,10R)-trimethyl-hendecanoyl-CoA -> (2S,6R,10R)-trimethyl-hendecanoyl-CoA in the peroxisome. MAR03511 (EC 5.1.99.4), encoded by AMACR. PMID 11060359, 11060359.
- (2S,6R,10R)-trimethyl-hendecanoyl-CoA + O2 -> (2S,6R,10R)-trimethyl-(2E)-hendecenoyl-CoA + H2O2 in the peroxisome. MAR03512 (EC 1.3.3.6), encoded by ACOX3 or ACOX1. PMID 11356164, 9271077, 11356164, 9271077.
- (2S,6R,10R)-trimethyl-(2E)-hendecenoyl-CoA + H2O -> 3(R)-hydroxy-(2S,6R,10)-trimethyl-hendecanoyl-CoA in the peroxisome. MAR03513 (EC 4.2.1.17), encoded by HADHA and EHHADH and ECI1 and ECI2. PMID 11060359, 11060359.
- 3(R)-hydroxy-(2S,6R,10)-trimethyl-hendecanoyl-CoA + NAD+ -> 3-oxo-(2S,6R,10R)-trimethyl-hendecanoyl-CoA + H+ + NADH in the peroxisome. MAR03514 (EC 1.1.1.35, 1.1.1.211), encoded by ACAA1 and EHHADH and HSD17B4. PMID 11060359, 11060359.
- 3-oxo-(2S,6R,10R)-trimethyl-hendecanoyl-CoA + CoA -> 4(R),8-dimethyl-nonanoyl-CoA + propanoyl-CoA in the peroxisome. MAR03515 (EC 2.3.1.154), encoded by ACAA1 and MYO5B. PMID 11060359, 11060359.
- (2R)-pristanoyl-CoA + AMP + PPi <-> ATP + CoA + pristanic acid in the peroxisome. MAR03493 (EC 6.2.1.-), encoded by SLC27A2. PMID 11356164, 11356164, 10198260. MetaNetX MNXR103786, MNXR123753.